# De Novo Triacylglycerol Biosynthesis TG(10:0/a-13:0/i-16:0) (SMP0108779, PW109822)

Organism: Bos taurus
Category: Metabolite Pathway / Metabolic
Propagated by homology from SMP0031943

## Summary
A triglyceride (TG, triacylglycerol, TAG, or triacylglyceride) is an ester derived from glycerol and three fatty acids. Triglycerides are the main constituents of body fat in humans and other animals, as well as vegetable fat. They are also present in the blood to enable the bidirectional transference of adipose fat and blood glucose from the liver, and are a major component of human skin oils (Wikipedia). De novo biosynthesis of triglycerides is also known as the phosphatidic acid pathway, and it is mainly associated with the liver and adipose tissue. All membrane-localized enzymes are coloured dark green in the image. First, dihydroxyacetone phosphate (or glycerone phosphate) from glycolysis is used by the cytosolic enzyme glycerol-3-phosphate dehydrogenase [NAD(+)] to synthesize sn-glycerol 3-phosphate. Second, the mitochondrial outer membrane enzyme glycerol-3-phosphate acyltransferase esterifies an acyl-group to the sn-1 position of sn-glycerol 3-phosphate to form 1-acyl-sn-glycerol 3-phosphate (lysophosphatidic acid or LPA). The next three steps are localized to the endoplasmic reticulum membrane. The enzyme 1-acyl-sn-glycerol-3-phosphate acyltransferase converts LPA into phosphatidic acid (1,2-diacyl-sn-glycerol 3-phosphate) by esterifying an acyl-group to the sn-2 position of the glycerol backbone. Next, magnesium-dependent phosphatidate phosphatase catalyzes the conversion of phosphatidic acid into diacylglycerol. Last, the enzyme diacylglycerol O-acyltransferase synthesizes triacylglycerol from diacylglycerol and a fatty acyl-CoA.

## Proteins
Glycerol-3-phosphate dehydrogenase [NAD(+)], cytoplasmic (GPD1, Q5EA88); Dihydroxyacetone phosphate acyltransferase (GNPAT, A4IF87); Lipin 1 (LPIN1, E1BPE8); Diacylglycerol O-acyltransferase 1 (DGAT1, Q8MK44); 1-acyl-sn-glycerol-3-phosphate acyltransferase alpha (AGPAT1, Q95JH2)

## Metabolites
Anteisotridecanoyl-CoA; Coenzyme A; DG(10:0/a-13:0/0:0); Decanoyl-CoA; Dihydroxyacetone phosphate; Glycerol 3-phosphate; Hydrogen Ion; Isohexadecanoyl-CoA; LPA(10:0/0:0); NAD; NADH; PA(10:0/a-13:0); Phosphate; TG(10:0/a-13:0/i-16:0); Water

## Reactions
1. NADH + Dihydroxyacetone phosphate + Hydrogen Ion => NAD + Glycerol 3-phosphate; catalyst: Glycerol-3-phosphate dehydrogenase [NAD(+)], cytoplasmic (GPD1)
2. Decanoyl-CoA + Glycerol 3-phosphate => Coenzyme A + LPA(10:0/0:0); catalyst: Dihydroxyacetone phosphate acyltransferase (GNPAT)
3. Transport: LPA(10:0/0:0) [Mitochondrial Outer Membrane] => LPA(10:0/0:0) [Endoplasmic Reticulum Membrane]
4. Anteisotridecanoyl-CoA + LPA(10:0/0:0) => Coenzyme A + PA(10:0/a-13:0); catalyst: 1-acyl-sn-glycerol-3-phosphate acyltransferase alpha (AGPAT1)
5. PA(10:0/a-13:0) + Water => DG(10:0/a-13:0/0:0) + Phosphate; catalyst: Lipin 1 (LPIN1)
6. Isohexadecanoyl-CoA + DG(10:0/a-13:0/0:0) => TG(10:0/a-13:0/i-16:0) + Coenzyme A; catalyst: Diacylglycerol O-acyltransferase 1 (DGAT1)

## Linked pathways
Glycolysis via Dihydroxyacetone phosphate

## References
PMID 8944226, PMID 16305752, PMID 11860120, PMID 19393038, PMID 11827942, PMID 12077321